NT5046 (franciscozorrilla/melanie_screen_GEMs): Oxidative Phosphorylation
Organism: an organism or community that the file does not name
38 reactions and 17 genes.
The model file names no subsystems; reactions are grouped by the subsystem or pathway that their identifiers have in BiGG, VMH, KEGG or MetaCyc, so a group may be only a fragment of its pathway.

1. ATP synthase (four protons for one ATP) (periplasm) (ATPS4rpp), EC 3.6.3.14
   ADP [cytosol] + Phosphate [cytosol] + 4 H+ [periplasm] -> ATP [cytosol] + 3 H+ [cytosol] + H2O [cytosol]
   Genes: NZ_CP027002_1_2412 or NZ_CP027002_1_2414 or (NZ_CP027002_1_2414 and NZ_CP027002_1_2415)

2. Calcium transport via ABC system (CA2abc), EC 3.6.3.8
   ATP [cytosol] + H2O [cytosol] + Calcium [extracellular space] -> ADP [cytosol] + Calcium [cytosol] + H+ [cytosol] + Phosphate [cytosol]
   Genes: NZ_CP027002_1_804 or NZ_CP027002_1_807

3. Cytochrome oxidase bd (ubiquinol-8: 2 protons) (CYTBD)
   2 H+ [cytosol] + 0.5 O2 [cytosol] + Ubiquinol-8 [cytosol] -> H2O [cytosol] + Ubiquinone-8 [cytosol] + 2 H+ [extracellular space]

4. Cytochrome oxidase bd (ubiquinol-8: 2 protons) (periplasm) (CYTBDpp)
   2 H+ [cytosol] + 0.5 O2 [cytosol] + Ubiquinol-8 [cytosol] -> H2O [cytosol] + Ubiquinone-8 [cytosol] + 2 H+ [periplasm]

5. Cytochrome oxidase bo3 (ubiquinol-8: 2.5 protons) (CYTBO3)
   2.5 H+ [cytosol] + 0.5 O2 [cytosol] + Ubiquinol-8 [cytosol] -> H2O [cytosol] + Ubiquinone-8 [cytosol] + 2.5 H+ [extracellular space]

6. Cytochrome oxidase bo3 (ubiquinol-8: 4 protons) (periplasm) (CYTBO3_4pp)
   4 H+ [cytosol] + 0.5 O2 [cytosol] + Ubiquinol-8 [cytosol] -> H2O [cytosol] + Ubiquinone-8 [cytosol] + 4 H+ [periplasm]

7. Formate dehydrogenase (quinone-8) (periplasm) (FDH4pp_1), EC 1.2.2.1
   2 H+ [cytosol] + Ubiquinone-8 [cytosol] + Formate [periplasm] -> CO2 [cytosol] + Ubiquinol-8 [cytosol] + H+ [periplasm]

8. Glucose dehydrogenase (ubiquinone-8 as acceptor) (periplasm) (GLCDpp)
   Ubiquinone-8 [cytosol] + D-Glucose [periplasm] + H2O [periplasm] -> Ubiquinol-8 [cytosol] + D-Gluconate [periplasm] + H+ [periplasm]

9. L-Lactate dehydrogenase (ubiquinone) (L_LACD2), EC 1.1.2.3
   L-Lactate + Ubiquinone-8 -> Pyruvate + Ubiquinol-8  (cytosol)
   Genes: NZ_CP027002_1_242

10. NADH dehydrogenase (ubiquinone-8 ) (NADH5)
   H+ + NADH + Ubiquinone-8 -> NAD+ + Ubiquinol-8  (cytosol)
   Genes: NZ_CP027002_1_2473

11. Nitrate reductase (Ubiquinol-8) (NO3R1)
   2 H+ [cytosol] + Nitrate [cytosol] + Ubiquinol-8 [cytosol] -> H2O [cytosol] + Nitrite [cytosol] + Ubiquinone-8 [cytosol] + 2 H+ [extracellular space]

12. Nitrite Reductase (NADH) (NTRIR2x), EC 1.7.1.4
   5 H+ + 3 NADH + Nitrite -> 2 H2O + 3 NAD+ + Ammonium  (cytosol)
   Genes: NZ_CP027002_1_3431

13. Nitrate reductase (Ubiquinol-8) (periplasm) (NO3R1pp)
   2 H+ [cytosol] + Nitrate [cytosol] + Ubiquinol-8 [cytosol] -> H2O [cytosol] + Nitrite [cytosol] + Ubiquinone-8 [cytosol] + 2 H+ [periplasm]

14. Succinate dehyrdogenase (SUCD4)
   FADH2 + Ubiquinone-8 -> FAD + Ubiquinol-8  (cytosol)
   Genes: NZ_CP027002_1_2257 and NZ_CP027002_1_2258

15. Succinate dehydrogenase (irreversible) (SUCDi)
   Ubiquinone-8 + Succinate -> Fumarate + Ubiquinol-8  (cytosol)

16. Tetrathionate Dehydrogenase ubiquinone 8  periplasm (TETDHpp3)
   Ubiquinol-8 [cytosol] + Tetrathionate [periplasm] -> Ubiquinone-8 [cytosol] + 2 H+ [periplasm] + 2 Thiosulfate [periplasm]

17. Thiosulfate Dehydrogenase menaquinone 8  periplasm (TSULDHpp1)
   Menaquinol 8 [cytosol] + 2 H+ [periplasm] + Thiosulfate [periplasm] -> 2 H+ [cytosol] + Menaquinone 8 [cytosol] + Hydrogen sulfide [periplasm] + Sulfite [periplasm]

18. L-Lactate dehydrogenase (menaquinone) (L_LACD3), EC 1.1.2.3
   L-Lactate + Menaquinone 8 -> Menaquinol 8 + Pyruvate  (cytosol)
   Genes: NZ_CP027002_1_242

19. Cytochrome oxidase bd (menaquinol-8: 2 protons) (periplasm) (CYTBD2pp)
   2 H+ [cytosol] + Menaquinol 8 [cytosol] + 0.5 O2 [cytosol] -> H2O [cytosol] + Menaquinone 8 [cytosol] + 2 H+ [periplasm]
   Genes: NZ_CP027002_1_2443

20. NADH dehydrogenase (menaquinone-8 & 0 protons) (NADH10)
   H+ + Menaquinone 8 + NADH -> Menaquinol 8 + NAD+  (cytosol)
   Genes: NZ_CP027002_1_2473

21. Trithionate Reductase (TTONR1pp)
   Menaquinol 8 [cytosol] + Trithionate [periplasm] -> 4 H+ [cytosol] + Menaquinone 8 [cytosol] + Sulfite [periplasm] + Thiosulfate [periplasm]

22. NADH dehydrogenase (menaquinone-8 & 3 protons) (periplasm) (NADH17pp), EC 1.6.5.3
   4 H+ [cytosol] + Menaquinone 8 [cytosol] + NADH [cytosol] -> Menaquinol 8 [cytosol] + NAD+ [cytosol] + 3 H+ [periplasm]
   Genes: NZ_CP027002_1_1742

23. NADH dehydrogenase (menaquinone-8 & 2 protons) (NADH7), EC 1.6.5.3
   3 H+ [cytosol] + Menaquinone 8 [cytosol] + NADH [cytosol] -> Menaquinol 8 [cytosol] + NAD+ [cytosol] + 2 H+ [extracellular space]
   Genes: NZ_CP027002_1_2473

24. NADPH Quinone Reductase (Menaquinone-8) (NADPHQR3)
   H+ + Menaquinone 8 + NADPH -> Menaquinol 8 + NADP+  (cytosol)
   Genes: NZ_CP027002_1_1792

25. Thiosulfate Dehydrogenase Demethylmenaquinol 8  periplasm (TSULDHpp2)
   2-Demethylmenaquinol 8 [cytosol] + 2 H+ [periplasm] + Thiosulfate [periplasm] -> 2-Demethylmenaquinone 8 [cytosol] + 2 H+ [cytosol] + Hydrogen sulfide [periplasm] + Sulfite [periplasm]

26. NADH dehydrogenase (demethylmenaquinone-8 & 2.8 protons) (NADH8), EC 1.6.5.3
   2-Demethylmenaquinone 8 [cytosol] + 3.8 H+ [cytosol] + NADH [cytosol] -> 2-Demethylmenaquinol 8 [cytosol] + NAD+ [cytosol] + 2.8 H+ [extracellular space]
   Genes: NZ_CP027002_1_2473

27. Dimethyl sulfoxide reductase (Demethylmenaquinol 8) (DMSOR2e)
   2-Demethylmenaquinol 8 [cytosol] + Dimethyl sulfoxide [extracellular space] -> 2-Demethylmenaquinone 8 [cytosol] + Dimethyl sulfide [extracellular space] + H2O [extracellular space]

28. NADH dehydrogenase (demethylmenaquinone-8 & 0 protons) (NADH9)
   2-Demethylmenaquinone 8 + H+ + NADH -> 2-Demethylmenaquinol 8 + NAD+  (cytosol)
   Genes: NZ_CP027002_1_2473

29. Tetrathionate Dehydrogenase Demethylmenaquinol 8 periplasm (TETDHpp2)
   2-Demethylmenaquinol 8 [cytosol] + Tetrathionate [periplasm] -> 2-Demethylmenaquinone 8 [cytosol] + 2 H+ [periplasm] + 2 Thiosulfate [periplasm]

30. Thiosulfate Dehydrogenase ubiquinone 8  periplasm (TSULDHpp3)
   Ubiquinol-8 [cytosol] + 2 H+ [periplasm] + Thiosulfate [periplasm] -> 2 H+ [cytosol] + Ubiquinone-8 [cytosol] + Hydrogen sulfide [periplasm] + Sulfite [periplasm]

31. Trimethylamine N-oxide reductase (demethylmenaquinol 8) (TMAOR2e)
   2-Demethylmenaquinol 8 [cytosol] + H+ [extracellular space] + Trimethylamine N-oxide [extracellular space] -> 2-Demethylmenaquinone 8 [cytosol] + H2O [extracellular space] + Trimethylamine [extracellular space]

32. Thioredoxin reductase (NADPH) (TRDR), EC 1.8.1.9
   H+ + NADPH + Oxidized thioredoxin -> NADP+ + Reduced thioredoxin  (cytosol)
   Genes: NZ_CP027002_1_1511 or NZ_CP027002_1_2493 or NZ_CP027002_1_2608

33. Cytochrome b6/f complex periplasm (CBFC2pp)
   2 H+ [cytosol] + Plastoquinol [periplasm] + 2 Ferricytochrome c6 [periplasm] -> 4 H+ [periplasm] + Plastoquinone [periplasm] + 2 Ferrocytochrome c6 [periplasm]

34. Cytochrome c oxidase, synechocystis (2 protons) (CYO1bpp_syn)
   4 H+ [cytosol] + 0.5 O2 [periplasm] + 2 Ferrocytochrome c6 [periplasm] -> 2 H+ [periplasm] + H2O [periplasm] + 2 Ferricytochrome c6 [periplasm]

35. NAD(P)H dehydrogenase (plastoquinone-8 & 3 protons) (periplasm) (NDH1_1p)
   4 H+ [cytosol] + NADPH [cytosol] + Plastoquinone [periplasm] -> NADP+ [cytosol] + 3 H+ [periplasm] + Plastoquinol [periplasm]
   Genes: NZ_CP027002_1_1742 and NZ_CP027002_1_2946

36. NAD(P)H dehydrogenase (plastoquinone-8 & 3 protons) (periplasm) (NDH1_2p)
   4 H+ [cytosol] + NADH [cytosol] + Plastoquinone [periplasm] -> NAD+ [cytosol] + 3 H+ [periplasm] + Plastoquinol [periplasm]
   Genes: NZ_CP027002_1_1742 and NZ_CP027002_1_2946

37. CYO1a
   2 H+ [cytosol] + 2 Ferricytochrome c [cytosol] + Ubiquinol [cytosol] -> 2 H+ [extracellular space] + 2 Ferrocytochrome c C42H53FeN8O6S2 [cytosol] + Ubiquinone [cytosol]

38. CYO1b
   0.5 O2 + 2 Ferrocytochrome c C42H53FeN8O6S2 -> H2O + 2 Ferricytochrome c  (cytosol)